SRR9274769.asm1 (Gibbons-Lab/2021_microbiome_course_data): Threonine and Lysine Metabolism
Organism: an organism or community that the file does not name
16 reactions and 19 genes.
The model file names no subsystems; reactions are grouped by the subsystem or pathway that their identifiers have in BiGG, VMH, KEGG or MetaCyc, so a group may be only a fragment of its pathway.

1. Aspartate kinase (ASPK), EC 2.7.2.4
   L-Aspartate + ATP <-> 4-Phospho-L-aspartate + ADP  (cytosol)
   Genes: k141_16_9 or k141_76_34

2. Aspartate-semialdehyde dehydrogenase (ASAD), EC 1.2.1.11
   L-Aspartate 4-semialdehyde + NADP+ + Phosphate <-> 4-Phospho-L-aspartate + H+ + NADPH  (cytosol)
   Genes: k141_16_7

3. L-allo-threonine dehydrogenase (ATHRDHr), EC 1.1.1.381
   L-Allo-threonine + NADP+ <-> L-2-Amino-3-oxobutanoate + H+ + NADPH  (cytosol)

4. Homoserine dehydrogenase (NADPH) (HSDy), EC 1.1.1.3
   L-Homoserine + NADP+ <-> L-Aspartate 4-semialdehyde + H+ + NADPH  (cytosol)
   Genes: k141_16_9 or k141_82_23

5. Dihydrodipicolinate synthase (DHDPS)
   L-Aspartate 4-semialdehyde + Pyruvate -> 2,3-Dihydrodipicolinate + 2 H2O + H+  (cytosol)
   Genes: k141_76_8

6. Dihydrodipicolinate reductase (NADPH) (DHDPRy), EC 1.3.1.26
   2,3-Dihydrodipicolinate + H+ + NADPH -> NADP+ + 2,3,4,5-Tetrahydrodipicolinate  (cytosol)
   Genes: k141_76_14

7. Tetrahydrodipicolinate succinylase (THDPS), EC 2.3.1.117
   H2O + Succinyl-CoA + 2,3,4,5-Tetrahydrodipicolinate -> CoA + N-Succinyl-2-L-amino-6-oxoheptanedioate  (cytosol)
   Genes: k141_19_72

8. Succinyldiaminopimelate transaminase (SDPTA), EC 2.6.1.17
   2-Oxoglutarate + N-Succinyl-LL-2,6-diaminoheptanedioate <-> L-Glutamate + N-Succinyl-2-L-amino-6-oxoheptanedioate  (cytosol)
   Genes: k141_24_75 or k141_26_144 or k141_26_90 or k141_89_60

9. Homoserine kinase (HSK), EC 2.7.1.39
   ATP + L-Homoserine -> ADP + H+ + O-Phospho-L-homoserine  (cytosol)
   Genes: k141_82_22

10. Threonine synthase (THRS), EC 4.2.3.1
   H2O + O-Phospho-L-homoserine -> Phosphate + L-Threonine  (cytosol)
   Genes: k141_89_79

11. Threonine aldolase (THRA), EC 4.1.2.48, 4.1.2.5
   L-Threonine -> Acetaldehyde + Glycine  (cytosol)
   Genes: k141_19_137 or k141_89_80

12. Phospho-L-threonine phosphatase (periplasmic) (PTHRpp), EC 3.1.3
   H2O + L-Threonine O-3-phosphate -> Phosphate + L-Threonine  (periplasm)
   Genes: k141_68_30

13. Succinyl-diaminopimelate desuccinylase (SDPDS), EC 3.5.1.18
   H2O + N-Succinyl-LL-2,6-diaminoheptanedioate -> LL-2,6-Diaminoheptanedioate + Succinate  (cytosol)
   Genes: k141_26_150

14. Diaminopimelate epimerase (DAPE), EC 5.1.1.7
   LL-2,6-Diaminoheptanedioate <-> Meso-2,6-Diaminoheptanedioate  (cytosol)
   Genes: k141_24_9

15. Diaminopimelate decarboxylase (DAPDC), EC 4.1.1.20
   Meso-2,6-Diaminoheptanedioate + H+ -> CO2 + L-Lysine  (cytosol)
   Genes: k141_82_24

16. L-allo-Threonine Aldolase (THRA2)
   L-Allo-threonine -> Acetaldehyde + Glycine  (cytosol)
   Genes: k141_89_80